Pentose phosphate pathway in Oscillibacter sp. KLE 1728 & KLE 1745 & sp. PEA192 / Oscillospiraceae VE202-24 (metagenomic species pangenome msp_0331)
Subsystem of Gut microbiome atlas model msp_0331, a genome-scale metabolic model of Oscillibacter sp. KLE 1728 & KLE 1745 & sp. PEA192 / Oscillospiraceae VE202-24 (metagenomic species pangenome msp_0331). It holds 15 reactions.
The model file names no subsystems; reactions are grouped by the subsystem or pathway that their identifiers have in BiGG, VMH, KEGG or MetaCyc, so a group may be only a fragment of its pathway.

reaction | equation | compartment | EC | gene rule | PMID
rxn00772: ATP:D-ribose 5-phosphotransferase | ATP + D-Ribose => ADP + ribose-5-phosphate | cytosol | 2.7.1.15 | - | -
rxn00770: ATP:D-ribose-5-phosphate pyrophosphotransferase | ATP + ribose-5-phosphate => AMP + PRPP | cytosol | 2.7.6.1 | - | -
rxn00777: D-Ribose-5-phosphate ketol-isomerase | ribose-5-phosphate <=> D-Ribulose5-phosphate | cytosol | 5.3.1.6 | - | -
rxn01116: D-Ribulose-5-phosphate 3-epimerase | D-Ribulose5-phosphate <=> D-Xylulose5-phosphate | cytosol | 5.1.3.1 | - | -
rxn01187: D-Xylulose 5-phosphate D-glyceraldehyde-3-phosphate-lyase | Phosphate + H+ + D-Xylulose5-phosphate => H2O + Glyceraldehyde3-phosphate + Acetylphosphate | cytosol | 4.1.2.9 | - | -
rxn00784: 2-Deoxy-D-ribose-5-phosphate acetaldehyde-lyase | deoxyribose-5-phosphate <=> Acetaldehyde + Glyceraldehyde3-phosphate | cytosol | 4.1.2.4 | - | -
rxn01200: Sedoheptulose-7-phosphate:D-glyceraldehyde-3-phosphate | Glyceraldehyde3-phosphate + Sedoheptulose7-phosphate => ribose-5-phosphate + D-Xylulose5-phosphate | cytosol | 2.2.1.1 | - | -
rxn00778: D-Ribose 1,5-phosphomutase | Ribose 1-phosphate <=> ribose-5-phosphate | cytosol | 5.4.2.2, 5.4.2.7 | - | -
rxn03884: 2-dehydro-3-deoxy-D-gluconate-6-phosphate | 2-Keto-3-deoxy-6-phosphogluconate <=> Pyruvate + Glyceraldehyde3-phosphate | cytosol | 4.1.2.14 | - | -
rxn01108: beta-D-Glucose:NAD+ 1-oxoreductase | NAD + beta-D-Glucose <=> NADH + H+ + Gluconolactone | cytosol | 1.1.1.47 | - | -
rxn01109: beta-D-Glucose:NADP+ 1-oxoreductase | NADP + beta-D-Glucose <=> NADPH + H+ + Gluconolactone | cytosol | 1.1.1.47 | - | -
rxn01123: ATP:2-dehydro-3-deoxy-D-gluconate 6-phosphotransferase | ATP + 2-keto-3-deoxygluconate => ADP + 2-Keto-3-deoxy-6-phosphogluconate | cytosol | 2.7.1.45 | - | -
rxn01986: 2-Deoxy-D-ribose 1-phosphate 1,5-phosphomutase | deoxyribose-1-phosphate <=> deoxyribose-5-phosphate | cytosol | 5.4.2.7 | - | -
rxn01987: Deoxyribokinase | ADP + deoxyribose-5-phosphate <=> ATP + Thyminose | cytosol | 2.7.1.15 | - | -
rxn08647: glycerate kinase | ATP + Glycerate => ADP + 2-Phospho-D-glycerate | cytosol | 2.7.1.31 | - | -